Pathway: Oxidative phosphorylation - Pseudomonas putida BIRD-1
KEGG pathway ppb00190
Organism: Pseudomonas putida BIRD-1 (Prokaryotes > Bacteria > other Gammaproteobacteria > Pseudomonas)
Derived from the reference map by orthology, which does not show that the pathway is active here.
Class: Metabolism > Energy metabolism

## Reactions
  Succinate + Quinone => Fumarate + Hydroquinone. Quinone + Succinate <=> Hydroquinone + Fumarate (R02164, EC 1.3.5.1). Catalysed by succinate dehydrogenase flavoprotein subunit: sdhA (PPUBIRD1_1661); succinate dehydrogenase iron-sulfur subunit: sdhB (PPUBIRD1_1662); succinate dehydrogenase cytochrome b subunit: sdhC (PPUBIRD1_1659); succinate dehydrogenase membrane anchor subunit: sdhD (PPUBIRD1_1660).
  Ubiquinone + NADH + H+ => Ubiquinol + NAD+. Ubiquinone + NADH + H+ + 4 H+ <=> Ubiquinol + NAD+ + 4 H+ (R11945, EC 7.1.1.2). Catalysed by NADH-quinone oxidoreductase subunit A: nuoA (PPUBIRD1_1731); NADH-quinone oxidoreductase subunit B: nuoB (PPUBIRD1_1730); NADH-quinone oxidoreductase subunit E: PPUBIRD1_1728; NADH-quinone oxidoreductase subunit F: PPUBIRD1_1727; NADH-quinone oxidoreductase subunit G: PPUBIRD1_1726; NADH-quinone oxidoreductase subunit H: nuoH (PPUBIRD1_1725); NADH-quinone oxidoreductase subunit I: nuoI (PPUBIRD1_1724); NADH-quinone oxidoreductase subunit J: PPUBIRD1_1723; NADH-quinone oxidoreductase subunit K: nouK (PPUBIRD1_1722); NADH-quinone oxidoreductase subunit L: PPUBIRD1_1721; NADH-quinone oxidoreductase subunit M: nuoM (PPUBIRD1_1720); NADH-quinone oxidoreductase subunit N: PPUBIRD1_1719; NADH-quinone oxidoreductase subunit C/D: nuoCD (PPUBIRD1_1729).

## Other genes on the map
  PPUBIRD1_2868: Pyridine nucleotide-disulfide oxidoreductase family protein [K03885; EC 1.6.5.9]
  PPUBIRD1_2147: FAD-dependent pyridine nucleotide-disulfide oxidoreductase [K03885; EC 1.6.5.9]
  ndh (PPUBIRD1_0678): Ndh [K03885; EC 1.6.5.9]
  petA (PPUBIRD1_4245): PetA [K00411; EC 7.1.1.8]
  PPUBIRD1_4244: Cytochrome b/b6 domain-containing protein [K00412]
  petC (PPUBIRD1_4243): PetC [K00413]
  PPUBIRD1_0138: Protoheme IX farnesyltransferase 1 [K02257; EC 2.5.1.141]
  cyoE (PPUBIRD1_0860): CyoE [K02257; EC 2.5.1.141]
  cyoD (PPUBIRD1_0859): CyoD [K02300]
  cox3 (PPUBIRD1_0134): Cox3 [K02276; EC 7.1.1.9]
  cox1 (PPUBIRD1_0132): Cox1 [K02274; EC 7.1.1.9]
  cox2 (PPUBIRD1_0131): Cox2 [K02275; EC 7.1.1.9]
  cox11 (PPUBIRD1_0133): Cox11 [K02258]
  PPUBIRD1_0137: Cytochrome oxidase assembly [K02259; EC 1.17.99.9]
  ccoN (PPUBIRD1_1601): CcoN [K00404; EC 7.1.1.9]
  ccoN_2 (PPUBIRD1_1606): CcoN_2 [K00404; EC 7.1.1.9]
  ccoO (PPUBIRD1_1600): CcoO [K00405]
  ccoO_2 (PPUBIRD1_1605): CcoO_2 [K00405]
  ccoQ (PPUBIRD1_1599): CcoQ [K00407]
  ccoQ_2 (PPUBIRD1_1604): CcoQ_2 [K00407]
  ccoP (PPUBIRD1_1598): CcoP [K00406]
  ccoP_2 (PPUBIRD1_1603): CcoP_2 [K00406]
  cyoC (PPUBIRD1_0858): CyoC [K02299]
  cyoB (PPUBIRD1_0857): CyoB [K02298; EC 7.1.1.3]
  cyoA (PPUBIRD1_0856): CyoA [K02297; EC 7.1.1.3]
  cioA (PPUBIRD1_4347): CioA [K00425; EC 7.1.1.7]
  PPUBIRD1_4346: Cytochrome d ubiquinol oxidase, subunit II [K00426; EC 7.1.1.7]
  atpA (PPUBIRD1_0061): AtpA [K02111; EC 7.1.2.2, 7.2.2.1]
  atpB (PPUBIRD1_0059): AtpB [K02112; EC 7.1.2.2, 7.2.2.1]
  atpG (PPUBIRD1_0060): AtpG [K02115]
  atpH (PPUBIRD1_0062): AtpH [K02113]
  atpC (PPUBIRD1_0058): AtpC [K02114]
  atpB_2 (PPUBIRD1_0064): AtpB_2 [K02108]
  atpF (PPUBIRD1_0063): AtpF [K02109]
  ppa (PPUBIRD1_0587): Ppa [K01507; EC 3.6.1.1]
  PPUBIRD1_5013: Polyphosphate kinase [K00937; EC 2.7.4.1]
  PPUBIRD1_0755: Hypothetical protein, conserved [K22468; EC 2.7.4.34]

## Modules complete in this genome
  Cytochrome c oxidase, cbb3-type (M00156)
  NADH:quinone oxidoreductase, prokaryotes (M00144)
  Succinate dehydrogenase, prokaryotes (M00149)
  Cytochrome bc1 complex respiratory unit (M00151)
  Cytochrome c oxidase, prokaryotes (M00155)
  Cytochrome o ubiquinol oxidase (M00417)
